Cardiolipin Biosynthesis CL(14:0/17:0/17:0/25:0) (SMP0628982)

Organism: Rattus norvegicus
Category: Metabolite Pathway / Metabolic
Propagated by homology from SMP0200312

Summary
Cardiolipin (CL) is an important component of the inner mitochondrial membrane where it constitutes about 20% of the total lipid composition. It is essential for the optimal function of numerous enzymes that are involved in mitochondrial energy metabolism (Wikipedia). Cardiolipin biosynthesis occurs mainly in the mitochondria, but there also exists an alternative synthesis route for CDP-diacylglycerol that takes place in the endoplasmic reticulum. This second route may supplement this pathway. All membrane-localized enzymes are coloured dark green in the image. First, dihydroxyacetone phosphate (or glycerone phosphate) from glycolysis is used by the cytosolic enzyme glycerol-3-phosphate dehydrogenase [NAD(+)] to synthesize sn-glycerol 3-phosphate. Second, the mitochondrial outer membrane enzyme glycerol-3-phosphate acyltransferase esterifies an acyl-group to the sn-1 position of sn-glycerol 3-phosphate to form 1-acyl-sn-glycerol 3-phosphate (lysophosphatidic acid or LPA). Third, the enzyme 1-acyl-sn-glycerol-3-phosphate acyltransferase converts LPA into phosphatidic acid (PA or 1,2-diacyl-sn-glycerol 3-phosphate) by esterifying an acyl-group to the sn-2 position of the glycerol backbone. PA is then transferred to the inner mitochondrial membrane to continue cardiolipin synthesis. Fourth, magnesium-dependent phosphatidate cytidylyltransferase catalyzes the conversion of PA into CDP-diacylglycerol. Fifth, CDP-diacylglycerol--glycerol-3-phosphate 3-phosphatidyltransferase synthesizes phosphatidylglycerophosphate (PGP). Sixth, phosphatidylglycerophosphatase and protein-tyrosine phosphatase dephosphorylates PGP to form phosphatidylglycerol (PG). Last, cardiolipin synthase catalyzes the synthesis of cardiolipin by transferring a phosphatidyl group from a second CDP-diacylglycerol to PG. It requires a divalent metal cation cofactor.

References
PMID 15057822, PMID 22673903, PMID 15489334, PMID 15632090